382_genome (pavan-kumar-s/community_modelling): mannitol biosynthesis
Organism: an organism or community that the file does not name
4 reactions and 2 genes.

reaction | equation | compartment | EC | gene rule | PMID
D-mannose-6-phosphate aldose-ketose-isomerase | D-mannose-6-phosphate <=> D-fructose-6-phosphate | cytosol | 5.3.1.8 | NODE_1_181713_182885 | -
D-Mannitol-1-phosphate phosphohydrolase | H2O + D-mannitol-1-phosphate => Phosphate + D-Mannitol | cytosol | 3.1.3.22 | NODE_1_297021_297686 | -
D-mannose-6-phosphate aldose-ketose-isomerase | D-mannose-6-phosphate <=> 6-O-phosphonato-beta-D-fructofuranose | cytosol | 5.3.1.8 | NODE_1_181713_182885 | -
mannitol-1-phosphate phosphatase | H2O + 1-O-phosphonato-D-mannitol => Phosphate + D-Mannitol | cytosol | 3.1.3.22 | NODE_1_297021_297686 | -

Genes: NODE_1_181713_182885, NODE_1_297021_297686